De Novo Triacylglycerol Biosynthesis TG(i-22:0/i-17:0/21:0) (SMP0149259)

Organism: Mus musculus
Category: Metabolite Pathway / Metabolic

Summary:
A triglyceride (TG, triacylglycerol, TAG, or triacylglyceride) is an ester derived from glycerol and three fatty acids. Triglycerides are the main constituents of body fat in humans and other animals, as well as vegetable fat. They are also present in the blood to enable the bidirectional transference of adipose fat and blood glucose from the liver, and are a major component of human skin oils. (Wikipedia) De novo biosynthesis of triglycerides is also known as the phosphatidic acid pathway, and it is mainly associated with the liver and adipose tissue. All membrane-localized enzymes are coloured dark green in the image. First, dihydroxyacetone phosphate (or glycerone phosphate) from glycolysis is used by the cytosolic enzyme glycerol-3-phosphate dehydrogenase [NAD(+)] to synthesize sn-glycerol 3-phosphate. Second, the mitochondrial outer membrane enzyme glycerol-3-phosphate acyltransferase esterifies an acyl-group to the sn-1 position of sn-glycerol 3-phosphate to form 1-acyl-sn-glycerol 3-phosphate (lysophosphatidic acid or LPA). The next three steps are localized to the endoplasmic reticulum membrane. The enzyme 1-acyl-sn-glycerol-3-phosphate acyltransferase converts LPA into phosphatidic acid (1,2-diacyl-sn-glycerol 3-phosphate) by esterifying an acyl-group to the sn-2 position of the glycerol backbone. Next, magnesium-dependent phosphatidate phosphatase catalyzes the conversion of phosphatidic acid into diacylglycerol. Last, the enzyme diacylglycerol O-acyltransferase synthesizes triacylglycerol from diacylglycerol and a fatty acyl-CoA.

Reactions among these elements:
1. Dihydroxyacetone phosphate + NADH => Glycerol 3-phosphate + NAD; catalyst: Glycerol-3-phosphate dehydrogenase [NAD(+)], cytoplasmic (Gpd1)
2. Isodocosanoyl-CoA + Glycerol 3-phosphate => Coenzyme A + LysoPA(i-22:0/0:0); catalyst: Glycerol-3-phosphate acyltransferase (Gpam)
3. LysoPA(i-22:0/0:0) + Isoheptadecanoyl-CoA => Coenzyme A + PA(i-22:0/i-17:0); catalyst: 1-Acyl-sn-glycerol-3-phosphate acyltransferase (Agpat2)
4. PA(i-22:0/i-17:0) + Water => DG(i-22:0/i-17:0/0:0) + Phosphate; catalyst: Phosphatidate phosphatase (Lpin1)
5. DG(i-22:0/i-17:0/0:0) + Heneicosanoyl-CoA => TG(i-22:0/i-17:0/21:0) + Coenzyme A; catalyst: Diacylglycerol O-acyltransferase

Proteins:
Glycerol-3-phosphate dehydrogenase [NAD(+)], cytoplasmic (Gpd1, P13707)

Metabolites:
Coenzyme A; DG(i-22:0/i-17:0/0:0); Dihydroxyacetone phosphate; Glycerol 3-phosphate; Heneicosanoyl-CoA; Hydrogen Ion; Isodocosanoyl-CoA; Isoheptadecanoyl-CoA; LysoPA(i-22:0/0:0); NAD; NADH; PA(i-22:0/i-17:0); Phosphate; TG(i-22:0/i-17:0/21:0); Water

References:
PMID 3027100, PMID 3755721, PMID 3015943, PMID 1721057, PMID 16682971, PMID 16141072, PMID 9299423, PMID 14656967, PMID 15367102, PMID 11792863, PMID 11138012, PMID 9789033